Peptide metabolism in Salmonella enterica subsp enterica serovar Agona str 61 O 08
Subsystem of AGORA2 Salmonella enterica subsp enterica serovar Agona str 61 O 08, a genome-scale metabolic model of Salmonella enterica subsp enterica serovar Agona str 61 O 08, version 2.01. It holds 18 reactions and 8 genes.

reaction | equation | compartment | EC | gene rule | PMID
Hydrolysis of L-alanyl-L-aspartate | L-alanyl-L-aspartate + H2O <=> L-alanine + L-aspartate | cytosol | 3.4.11.23 | (SA61_RS26905 or WP_001018214.1) or SA61_RS27080 or SA61_RS19925 or SA61_RS09980 or (SA61_RS08725 or WP_000133541.1) or SA61_RS24525 | -
Hydrolysis of L-alanyl-L-glutamine | L-alanyl-L-glutamine + H2O <=> L-alanine + L-glutamine | cytosol | 3.4.11.23 | (WP_001018214.1 or SA61_RS26905) or SA61_RS27080 or SA61_RS19925 or SA61_RS09980 or (WP_000133541.1 or SA61_RS08725) or SA61_RS24525 | -
Hydrolysis of L-alanyl-L-glutamate | L-alanyl-L-glutamate + H2O <=> L-alanine + L-glutamate | cytosol | 3.4.11.23 | (WP_001018214.1 or SA61_RS26905) or SA61_RS27080 or SA61_RS19925 or SA61_RS09980 or (SA61_RS08725 or WP_000133541.1) or SA61_RS24525 | -
Hydrolysis of L-alanylglycine | L-alanylglycine + H2O <=> L-alanine + Glycine | cytosol | 3.4.11.23 | (WP_001018214.1 or SA61_RS26905) or SA61_RS27080 or SA61_RS19925 or SA61_RS09980 or (SA61_RS08725 or WP_000133541.1) or SA61_RS24525 | -
Hydrolysis of L-alanyl-L-histidine | L-alanyl-L-histidine + H2O <=> L-alanine + L-histidine | cytosol | 3.4.11.23 | (SA61_RS26905 or WP_001018214.1) or SA61_RS27080 or SA61_RS19925 or SA61_RS09980 or (SA61_RS08725 or WP_000133541.1) or SA61_RS24525 | -
Hydrolysis of L-alanyl-L-leucine | L-alanyl-L-leucine + H2O <=> L-alanine + L-leucine | cytosol | 3.4.11.23 | (SA61_RS26905 or WP_001018214.1) or SA61_RS27080 or SA61_RS19925 or SA61_RS09980 or (WP_000133541.1 or SA61_RS08725) or SA61_RS24525 | -
Hydrolysis of L-alanyl-L-threonine | L-alanyl-L-threonine + H2O <=> L-alanine + L-threonine | cytosol | 3.4.11.23 | (SA61_RS26905 or WP_001018214.1) or SA61_RS27080 or SA61_RS19925 or SA61_RS09980 or (WP_000133541.1 or SA61_RS08725) or SA61_RS24525 | -
Hydrolysis of L-methionyl-L-alanine | H2O + L-methionyl-L-alanine <=> L-alanine + L-methionine | cytosol | 3.4.11.23 | (SA61_RS26905 or WP_001018214.1) or SA61_RS27080 or SA61_RS19925 or SA61_RS09980 or (WP_000133541.1 or SA61_RS08725) or SA61_RS24525 | -
Hydrolysis of Glycyl-L-methionine | Glycyl-L-methionine + H2O <=> Glycine + L-methionine | cytosol | 3.4.11.23 | (SA61_RS26905 or WP_001018214.1) or SA61_RS27080 or SA61_RS19925 or SA61_RS09980 or (WP_000133541.1 or SA61_RS08725) or SA61_RS24525 | -
Hydrolysis of Glycyl-L-asparagine | Glycyl-L-asparagine + H2O <=> L-asparagine + Glycine | cytosol | 3.4.11.23 | (WP_001018214.1 or SA61_RS26905) or SA61_RS27080 or SA61_RS19925 or SA61_RS09980 or (SA61_RS08725 or WP_000133541.1) or SA61_RS24525 | -
Hydrolysis of Glycyl-L-aspartate | Glycyl-L-aspartate + H2O <=> L-aspartate + Glycine | cytosol | 3.4.11.23 | (SA61_RS26905 or WP_001018214.1) or SA61_RS27080 or SA61_RS19925 or SA61_RS09980 or (WP_000133541.1 or SA61_RS08725) or SA61_RS24525 | -
Hydrolysis of Glycyl-L-glutamine | Glycyl-L-glutamine + H2O <=> L-glutamine + Glycine | cytosol | 3.4.11.23 | (WP_001018214.1 or SA61_RS26905) or SA61_RS27080 or SA61_RS19925 or SA61_RS09980 or (SA61_RS08725 or WP_000133541.1) or SA61_RS24525 | -
Hydrolysis of Glycyl-L-glutamate | Glycyl-L-glutamate + H2O <=> L-glutamate + Glycine | cytosol | 3.4.11.23 | (WP_001018214.1 or SA61_RS26905) or SA61_RS27080 or SA61_RS19925 or SA61_RS09980 or (WP_000133541.1 or SA61_RS08725) or SA61_RS24525 | -
Hydrolysis of Glycylleucine | Glycylleucine + H2O <=> Glycine + L-leucine | cytosol | 3.4.11.2 | (WP_001018214.1 or SA61_RS26905) or SA61_RS27080 or SA61_RS19925 or SA61_RS09980 or (WP_000133541.1 or SA61_RS08725) or SA61_RS24525 | -
Hydrolysis of Glycylphenylalanine | Glycylphenylalanine + H2O <=> Glycine + L-phenylalanine | cytosol | 3.4.11.2 | (WP_001018214.1 or SA61_RS26905) or SA61_RS27080 or SA61_RS19925 or SA61_RS09980 or (WP_000133541.1 or SA61_RS08725) or SA61_RS24525 | -
Hydrolysis of Prolylglycine | Glycylproline + H2O <=> Glycine + L-proline | cytosol | 3.4.13.18 | (WP_001018214.1 or SA61_RS26905) or SA61_RS27080 or SA61_RS19925 or SA61_RS09980 or (WP_000133541.1 or SA61_RS08725) or SA61_RS24525 | -
Hydrolysis of Glycyl-L-tyrosine | Glycyl-L-tyrosine + H2O <=> Glycine + L-tyrosine | cytosol | 3.4.11.23 | (SA61_RS26905 or WP_001018214.1) or SA61_RS27080 or SA61_RS19925 or SA61_RS09980 or (WP_000133541.1 or SA61_RS08725) or SA61_RS24525 | -
Gly-Cys aminopeptidase | Gly-Cys + H2O => L-cysteine + Glycine | cytosol | - | (WP_001018214.1 or SA61_RS26905) or SA61_RS27080 or SA61_RS19925 or SA61_RS09980 or (WP_000133541.1 or SA61_RS08725) or SA61_RS24525 | -